Reactions with no subsystem in an organism or community that the file does not name (part 21 of 43)
Subsystem of Generated from BioCyc Pathway/Genome Database (bernardnguyen/RetSynth), a genome-scale metabolic model of an organism or community that the file does not name. It holds 8972 reactions and 2146 genes.

4347. 3.1.4.48-RXN-CPD-166/WATER//DOLICHOLP/ALPHA-GLUCOSE/PROTON.46.
   a dolichyl beta-D-glucosyl phosphate + H2O => a dolichyl phosphate + alpha-D-glucopyranose + H+  (CCO-CYTOSOL)

4348. 3.1.4.48-RXN-CPD-166/WATER//DOLICHOLP/GLC/PROTON.36.
   a dolichyl beta-D-glucosyl phosphate + H2O => a dolichyl phosphate + beta-D-glucopyranose + H+  (CCO-CYTOSOL)

4349. 3.1.4.48-RXN
   a dolichyl beta-D-glucosyl phosphate + H2O => a dolichyl phosphate + D-glucopyranose + H+  (CCO-CYTOSOL)

4350. RXN-8573, EC 4.2.3.-
   (2E,6E)-farnesyl diphosphate => cyclosativene + diphosphate  (CCO-CYTOSOL)
   Genes: (AG5) or (G-9785)

4351. oligosaccharide glycerophosphotransferase, EC 2.7.8.20
   an L-1-phosphatidyl-sn-glycerol + an osmoregulated periplasmic glucan <=> an osmoregulated periplasmic glucan with phosphoglycerol substituent + a 1,2-diacyl-sn-glycerol + H+  (CCO-PERI-BAC)
   Genes: b4359

4352. SERt2
   2 L-serine [CCO-OUT] + 2 H+ [CCO-OUT] <=> 2 L-serine [CCO-IN] + 2 H+ [CCO-IN]

4353. glycine transport in/out via proton symport
   H+ [CCO-PERI-BAC] + glycine [CCO-PERI-BAC] => H+ [CCO-CYTOSOL] + glycine [CCO-CYTOSOL]
   Genes: b4208

4354. L-fuconate dehydratase, EC 4.2.1.68
   L-fuconate <=> 2-dehydro-3-deoxy-L-fuconate + H2O  (CCO-CYTOSOL)

4355. RXN-8589, EC 4.2.3.-
   (2E,6E)-farnesyl diphosphate => (+)-alpha-cadinene + diphosphate  (CCO-CYTOSOL)
   Genes: AG4

4356. RXN-14198, EC 3.6.1.5
   dCTP + 2 H2O => dCMP + 2 phosphate + 2 H+  (CCO-CYTOSOL)
   Genes: (HS00665) or (HS06471) or (BSU30630) or (YER005W) or (G-14687) or (G-14688) or (G-14689)

4357. (2E,6E)-farnesyl-diphosphate diphosphate-lyase (cyclizing, valerena-4,7(11)-diene-forming), EC 4.2.3.139
   (2E,6E)-farnesyl diphosphate => valerena-4,7(11)-diene + diphosphate  (CCO-CYTOSOL)
   Genes: G-15548

4358. RXN1F-444, EC 2.4.1.-
   UDP-alpha-D-glucose + kaempferol-3-glucoside-7-rhamnoside => kaempferol-3-O-gentiobioside-7-O-rhamnoside + UDP + H+  (CCO-CYTOSOL)

4359. RXN0-3381-CR+6/NADH/OXYGEN-MOLECULE//CR+3/SUPER-OXIDE/NAD/PROTON.55.
   Cr6+ + 2 NADH + oxygen => Cr3+ + superoxide + 2 NAD+ + 2 H+  (CCO-CYTOSOL)
   Genes: b3713

4360. RXN0-3381-CR+6/NADPH/OXYGEN-MOLECULE//CR+3/SUPER-OXIDE/NADP/PROTON.57.
   Cr6+ + 2 NADPH + oxygen => Cr3+ + superoxide + 2 NADP+ + 2 H+  (CCO-CYTOSOL)
   Genes: b3713

4361. isopimara-8,15-diene synthase, EC 4.2.3.-
   (+)-copalyl diphosphate => (+)-isopimara-8,15-diene + diphosphate  (CCO-CYTOSOL)

4362. RXN-8606, EC 4.2.3.-
   (2E,6E)-farnesyl diphosphate => (-)-cyperene + diphosphate  (CCO-CYTOSOL)

4363. 1.3.1.60-RXN
   NAD+ + cis-1,2-dihydroxy-1,2-dihydrodibenzothiophene <=> H+ + NADH + 1,2-dihydroxydibenzothiophene  (CCO-CYTOSOL)

4364. 3.2.1.149-RXN
   a 6-O-(beta-D-xylopyranosyl)-beta-D-glucopyranoside + H2O => primeverose + an alcohol  (CCO-CYTOSOL)

4365. RXN-14687, EC 1.1.1.-
   3-chloro-1-phenyl-1-propanone + NADPH + H+ => (S)-3-chloro-1-phenyl-1-propanol + NADP+  (CCO-CYTOSOL)
   Genes: YOL151W

4366. L-Aspartate-ABC transport, EC 3.6.3.21
   ATP [CCO-CYTOSOL] + L-aspartate [CCO-PERI-BAC] + H2O [CCO-CYTOSOL] => L-aspartate [CCO-CYTOSOL] + ADP [CCO-CYTOSOL] + phosphate [CCO-CYTOSOL] + H+ [CCO-CYTOSOL]
   Genes: b0655 and b0653 and b0654 and b0652

4367. 23S rRNA pseudouridine2604 synthase, EC 5.4.99.21
   a uridine2604 in 23S rRNA => a pseudouridine2604 in 23S rRNA  (CCO-CYTOSOL)
   Genes: b4022

4368. RXN-13334-CPD66-46/WATER//CPD66-34/INOSITOL-1-4-BISPHOSPHATE/PROTON.58., EC 3.1.4.11
   dipalmitoyl-1-phosphatidyl-1D-myo-inositol 4-phosphate + H2O => 1,2-dipalmitoylglycerol + D-myo-inositol (1,4)-bisphosphate + H+  (CCO-CYTOSOL)

4369. aclacinomycin T acylhydrolase, EC 3.1.1.95
   aclacinomycin T + H2O => 15-demethoxyaclacinomycin T + methanol + H+  (CCO-CYTOSOL)
   Genes: G-17695

4370. (7E,9E,11Z,14Z)-(5S,6R)-6-(cystein-S-yl)-5-hydroxyicosa-7,9,11,14-, EC 1.14.13.34
   leukotriene-E4 + oxygen + NADPH + H+ => 20-hydroxy-leukotriene-E4 + H2O + NADP+  (CCO-CYTOSOL)

4371. cycloeucalenol lyase (cyclopropane-decyclizing), EC 5.5.1.-
   4alpha,14alpha-dimethyl-9beta,19-cyclo-5alpha-cholest-24-en-3beta-ol <=> 4alpha,14alpha-dimethyl-5alpha-cholesta-8,24-dien-3beta-ol  (CCO-CYTOSOL)
   Genes: AT5G50375

4372. sterol,NADPH:oxygen oxidoreductase (14-methyl cleaving), EC 1.14.13.70
   4alpha,14alpha-dimethyl-5alpha-cholesta-8,24-dien-3beta-ol + 3 oxygen + 3 NADPH + 2 H+ => 4alpha-methyl-5alpha-cholesta-8,14,24-trien-3beta-ol + formate + 4 H2O + 3 NADP+  (CCO-CYTOSOL)
   Genes: AT1G11680

4373. sterol,NADPH:oxygen oxidoreductase (14-methyl cleaving), EC 1.3.1.-
   4alpha-methyl-zymosterol + NADP+ <=> 4alpha-methyl-5alpha-cholesta-8,14,24-trien-3beta-ol + NADPH + H+  (CCO-CYTOSOL)
   Genes: AT3G52940

4374. 1.5.1.31-RXN
   (R)-canadine + 2 NADP+ <=> berberine + 2 NADPH + H+  (CCO-CYTOSOL)

4375. CISTRANON-RXN
   (3E)-3-nonenal + oxygen => 4-hydroperoxyoctadeca-t-2-nonenal  (CCO-CYTOSOL)

4376. beta-carotene-isomerooxygenase, EC 1.13.11.65
   all-trans-beta-carotene + oxygen => 11-cis-retinal + all-trans-retinal  (CCO-CYTOSOL)
   Genes: G-15149

4377. retinal:NAD+ oxidoreductase, EC 1.2.1.36
   all-trans-retinal + NAD+ + H2O <=> all-trans-retinoate + NADH + 2 H+  (CCO-CYTOSOL)
   Genes: (HS00013) or (HS05232) or (HS09183) or (G-112) or (G-38) or (G-10421) or (G-10422) or (YMR170C) or (YMR169C) or (HS01061) or (HS06992) or (cg3096)

4378. Retinol:NAD+ oxidoreductase, EC 1.1.1.105
   all-trans-retinol + NAD+ <=> all-trans-retinal + NADH + H+  (CCO-CYTOSOL)
   Genes: (HS06629) or (HS10180)

4379. Retinal:oxygen oxidoreductase, EC 1.2.3.1
   all-trans-retinal + H2O + oxygen => all-trans-retinoate + hydrogen peroxide + H+  (CCO-CYTOSOL)
   Genes: (HS06489) or (G-11422) or (G-11423) or (G-11424) or (G-11425) or (G-11426)

4380. protein N-terminal methyltransferase
   S-adenosyl-L-methionine + an N-terminal-(A/S)PK-[protein] => S-adenosyl-L-homocysteine + an N terminal N-methyl-(A/S)PK-[protein] + H+  (CCO-CYTOSOL)
   Genes: HS07515

4381. protein N-terminal methyltransferase
   S-adenosyl-L-methionine + an N terminal N-methyl-(A/S)PK-[protein] => S-adenosyl-L-homocysteine + an N terminal N,N-dimethyl-(A/S)PK-[protein] + H+  (CCO-CYTOSOL)
   Genes: HS07515

4382. RXN-13224
   S-adenosyl-L-methionine + an N terminal N,N-dimethyl-(A/S)PK-[protein] => S-adenosyl-L-homocysteine + an N terminal N,N,N-trimethyl-(A/S)PK-[protein] + H+  (CCO-CYTOSOL)
   Genes: HS07515

4383. RXN-14721
   carbonyl sulfide + H2O <=> monothiocarbonate + H+  (CCO-CYTOSOL)

4384. RXN-14720
   monothiocarbonate + H+ => CO2 + hydrogen sulfide  (CCO-CYTOSOL)

4385. Transport of a dipeptide
   a dipeptide [CCO-PERI-BAC] + H+ [CCO-PERI-BAC] => a dipeptide [CCO-CYTOSOL] + H+ [CCO-CYTOSOL]
   Genes: (b1634) or (b0709) or (b4130) or (b3496)

4386. TRANS-RXN0-288-L-LEUCYL-L-LEUCINE/PROTON//L-LEUCYL-L-LEUCINE/PROTON.53.
   L-leucyl-L-leucine [CCO-PERI-BAC] + H+ [CCO-PERI-BAC] => L-leucyl-L-leucine [CCO-CYTOSOL] + H+ [CCO-CYTOSOL]
   Genes: (b1634) or (b0709) or (b4130) or (b3496)

4387. TRANS-RXN0-288-GLYCYLGLYCINE/PROTON//GLYCYLGLYCINE/PROTON.43.
   glycyl-glycine [CCO-PERI-BAC] + H+ [CCO-PERI-BAC] => glycyl-glycine [CCO-CYTOSOL] + H+ [CCO-CYTOSOL]
   Genes: (b1634) or (b0709) or (b4130) or (b3496)

4388. TRANS-RXN0-288-CYS-GLY/PROTON//CYS-GLY/PROTON.31.
   L-cysteinyl-glycine [CCO-PERI-BAC] + H+ [CCO-PERI-BAC] => L-cysteinyl-glycine [CCO-CYTOSOL] + H+ [CCO-CYTOSOL]
   Genes: (b1634) or (b0709) or (b4130) or (b3496)

4389. TRANS-RXN0-288-CPD0-2190/PROTON//CPD0-2190/PROTON.35.
   L-alanyl-D-glutamate [CCO-PERI-BAC] + H+ [CCO-PERI-BAC] => L-alanyl-D-glutamate [CCO-CYTOSOL] + H+ [CCO-CYTOSOL]
   Genes: (b1634) or (b0709) or (b4130) or (b3496)

4390. TRANS-RXN0-288-CPD0-1944/PROTON//CPD0-1944/PROTON.35.
   L-alanyl-D-aspartate [CCO-PERI-BAC] + H+ [CCO-PERI-BAC] => L-alanyl-D-aspartate [CCO-CYTOSOL] + H+ [CCO-CYTOSOL]
   Genes: (b1634) or (b0709) or (b4130) or (b3496)

4391. TRANS-RXN0-288-CPD0-1913/PROTON//CPD0-1913/PROTON.35.
   L-Tyr-FMDP [CCO-PERI-BAC] + H+ [CCO-PERI-BAC] => L-Tyr-FMDP [CCO-CYTOSOL] + H+ [CCO-CYTOSOL]
   Genes: (b1634) or (b0709) or (b4130) or (b3496)

4392. TRANS-RXN0-288-CPD0-1911/PROTON//CPD0-1911/PROTON.35.
   FMDP-Val [CCO-PERI-BAC] + H+ [CCO-PERI-BAC] => FMDP-Val [CCO-CYTOSOL] + H+ [CCO-CYTOSOL]
   Genes: (b1634) or (b0709) or (b4130) or (b3496)

4393. TRANS-RXN0-288-CPD0-1910/PROTON//CPD0-1910/PROTON.35.
   FMDP-L-Phe [CCO-PERI-BAC] + H+ [CCO-PERI-BAC] => FMDP-L-Phe [CCO-CYTOSOL] + H+ [CCO-CYTOSOL]
   Genes: (b1634) or (b0709) or (b4130) or (b3496)

4394. TRANS-RXN0-288-CPD0-1909/PROTON//CPD0-1909/PROTON.35.
   norvalyl-FMDP [CCO-PERI-BAC] + H+ [CCO-PERI-BAC] => norvalyl-FMDP [CCO-CYTOSOL] + H+ [CCO-CYTOSOL]
   Genes: (b1634) or (b0709) or (b4130) or (b3496)

4395. TRANS-RXN0-288-CPD0-1908/PROTON//CPD0-1908/PROTON.35.
   L-met-FMDP [CCO-PERI-BAC] + H+ [CCO-PERI-BAC] => L-met-FMDP [CCO-CYTOSOL] + H+ [CCO-CYTOSOL]
   Genes: (b1634) or (b0709) or (b4130) or (b3496)

4396. TRANS-RXN0-288-CPD0-1907/PROTON//CPD0-1907/PROTON.35.
   L-Lys-FMDP [CCO-PERI-BAC] + H+ [CCO-PERI-BAC] => L-Lys-FMDP [CCO-CYTOSOL] + H+ [CCO-CYTOSOL]
   Genes: (b1634) or (b0709) or (b4130) or (b3496)

4397. TRANS-RXN0-288-CPD0-1906/PROTON//CPD0-1906/PROTON.35.
   FMDP-Leu [CCO-PERI-BAC] + H+ [CCO-PERI-BAC] => FMDP-Leu [CCO-CYTOSOL] + H+ [CCO-CYTOSOL]
   Genes: (b1634) or (b0709) or (b4130) or (b3496)

4398. TRANS-RXN0-288-CPD0-1445/PROTON//CPD0-1445/PROTON.35.
   L-alanyl-L-glutamate [CCO-PERI-BAC] + H+ [CCO-PERI-BAC] => L-alanyl-L-glutamate [CCO-CYTOSOL] + H+ [CCO-CYTOSOL]
   Genes: (b1634) or (b0709) or (b4130) or (b3496)

4399. TRANS-RXN0-288-CPD-401/PROTON//CPD-401/PROTON.31.
   anserine [CCO-PERI-BAC] + H+ [CCO-PERI-BAC] => anserine [CCO-CYTOSOL] + H+ [CCO-CYTOSOL]
   Genes: (b1634) or (b0709) or (b4130) or (b3496)

4400. TRANS-RXN0-288-CPD-3569/PROTON//CPD-3569/PROTON.33.
   glycyl-L-glutamate [CCO-PERI-BAC] + H+ [CCO-PERI-BAC] => glycyl-L-glutamate [CCO-CYTOSOL] + H+ [CCO-CYTOSOL]
   Genes: (b1634) or (b0709) or (b4130) or (b3496)

4401. TRANS-RXN0-288-CPD-210/PROTON//CPD-210/PROTON.31.
   L-tyrosyl-L-arginine [CCO-PERI-BAC] + H+ [CCO-PERI-BAC] => L-tyrosyl-L-arginine [CCO-CYTOSOL] + H+ [CCO-CYTOSOL]
   Genes: (b1634) or (b0709) or (b4130) or (b3496)

4402. TRANS-RXN0-288-CPD-19205/PROTON//CPD-19205/PROTON.35.
   L-4-hydroxyphenylglycine-L-arginine [CCO-PERI-BAC] + H+ [CCO-PERI-BAC] => L-4-hydroxyphenylglycine-L-arginine [CCO-CYTOSOL] + H+ [CCO-CYTOSOL]
   Genes: (b1634) or (b0709) or (b4130) or (b3496)

4403. TRANS-RXN0-288-CPD-18228/PROTON//CPD-18228/PROTON.35.
   L-alanyl-L-valine [CCO-PERI-BAC] + H+ [CCO-PERI-BAC] => L-alanyl-L-valine [CCO-CYTOSOL] + H+ [CCO-CYTOSOL]
   Genes: (b1634) or (b0709) or (b4130) or (b3496)

4404. TRANS-RXN0-288-CPD-17508/PROTON//CPD-17508/PROTON.35.
   bacilysin [CCO-PERI-BAC] + H+ [CCO-PERI-BAC] => bacilysin [CCO-CYTOSOL] + H+ [CCO-CYTOSOL]
   Genes: (b1634) or (b0709) or (b4130) or (b3496)

4405. TRANS-RXN0-288-CPD-15328/PROTON//CPD-15328/PROTON.35.
   lisinopril [CCO-PERI-BAC] + H+ [CCO-PERI-BAC] => lisinopril [CCO-CYTOSOL] + H+ [CCO-CYTOSOL]
   Genes: (b1634) or (b0709) or (b4130) or (b3496)

4406. TRANS-RXN0-288-CPD-15208/PROTON//CPD-15208/PROTON.35.
   albonoursin [CCO-PERI-BAC] + H+ [CCO-PERI-BAC] => albonoursin [CCO-CYTOSOL] + H+ [CCO-CYTOSOL]
   Genes: (b1634) or (b0709) or (b4130) or (b3496)

4407. TRANS-RXN0-288-CPD-14437/PROTON//CPD-14437/PROTON.35.
   N-acetylglutaminylglutamine [CCO-PERI-BAC] + H+ [CCO-PERI-BAC] => N-acetylglutaminylglutamine [CCO-CYTOSOL] + H+ [CCO-CYTOSOL]
   Genes: (b1634) or (b0709) or (b4130) or (b3496)

4408. TRANS-RXN0-288-CPD-14436/PROTON//CPD-14436/PROTON.35.
   N-acetylglutaminylglutamine amide [CCO-PERI-BAC] + H+ [CCO-PERI-BAC] => N-acetylglutaminylglutamine amide [CCO-CYTOSOL] + H+ [CCO-CYTOSOL]
   Genes: (b1634) or (b0709) or (b4130) or (b3496)

4409. TRANS-RXN0-288-CPD-14415/PROTON//CPD-14415/PROTON.35.
   [L-Asp(4-L-Arg)] dipeptide [CCO-PERI-BAC] + H+ [CCO-PERI-BAC] => [L-Asp(4-L-Arg)] dipeptide [CCO-CYTOSOL] + H+ [CCO-CYTOSOL]
   Genes: (b1634) or (b0709) or (b4130) or (b3496)

4410. TRANS-RXN0-288-CPD-13528/PROTON//CPD-13528/PROTON.35.
   meso-diaminopimeloyl-alanine [CCO-PERI-BAC] + H+ [CCO-PERI-BAC] => meso-diaminopimeloyl-alanine [CCO-CYTOSOL] + H+ [CCO-CYTOSOL]
   Genes: (b1634) or (b0709) or (b4130) or (b3496)

4411. TRANS-RXN0-288-CPD-13406/PROTON//CPD-13406/PROTON.35.
   glycyl-L-aspartate [CCO-PERI-BAC] + H+ [CCO-PERI-BAC] => glycyl-L-aspartate [CCO-CYTOSOL] + H+ [CCO-CYTOSOL]
   Genes: (b1634) or (b0709) or (b4130) or (b3496)

4412. TRANS-RXN0-288-CPD-13404/PROTON//CPD-13404/PROTON.35.
   L-alanyl-L-aspartate [CCO-PERI-BAC] + H+ [CCO-PERI-BAC] => L-alanyl-L-aspartate [CCO-CYTOSOL] + H+ [CCO-CYTOSOL]
   Genes: (b1634) or (b0709) or (b4130) or (b3496)

4413. TRANS-RXN0-288-CPD-13403/PROTON//CPD-13403/PROTON.35.
   L-alanyl-L-glutamine [CCO-PERI-BAC] + H+ [CCO-PERI-BAC] => L-alanyl-L-glutamine [CCO-CYTOSOL] + H+ [CCO-CYTOSOL]
   Genes: (b1634) or (b0709) or (b4130) or (b3496)

4414. TRANS-RXN0-288-CPD-13401/PROTON//CPD-13401/PROTON.35.
   L-alanyl-L-histidine [CCO-PERI-BAC] + H+ [CCO-PERI-BAC] => L-alanyl-L-histidine [CCO-CYTOSOL] + H+ [CCO-CYTOSOL]
   Genes: (b1634) or (b0709) or (b4130) or (b3496)

4415. TRANS-RXN0-288-CPD-13398/PROTON//CPD-13398/PROTON.35.
   L-alanyl-L-leucine [CCO-PERI-BAC] + H+ [CCO-PERI-BAC] => L-alanyl-L-leucine [CCO-CYTOSOL] + H+ [CCO-CYTOSOL]
   Genes: (b1634) or (b0709) or (b4130) or (b3496)

4416. TRANS-RXN0-288-CPD-13397/PROTON//CPD-13397/PROTON.35.
   L-alanyl-L-threonine [CCO-PERI-BAC] + H+ [CCO-PERI-BAC] => L-alanyl-L-threonine [CCO-CYTOSOL] + H+ [CCO-CYTOSOL]
   Genes: (b1634) or (b0709) or (b4130) or (b3496)

4417. TRANS-RXN0-288-CPD-13395/PROTON//CPD-13395/PROTON.35.
   glycyl-L-asparagine [CCO-PERI-BAC] + H+ [CCO-PERI-BAC] => glycyl-L-asparagine [CCO-CYTOSOL] + H+ [CCO-CYTOSOL]
   Genes: (b1634) or (b0709) or (b4130) or (b3496)

4418. TRANS-RXN0-288-CPD-13394/PROTON//CPD-13394/PROTON.35.
   glycyl-L-glutamine [CCO-PERI-BAC] + H+ [CCO-PERI-BAC] => glycyl-L-glutamine [CCO-CYTOSOL] + H+ [CCO-CYTOSOL]
   Genes: (b1634) or (b0709) or (b4130) or (b3496)

4419. TRANS-RXN0-288-CPD-13393/PROTON//CPD-13393/PROTON.35.
   glycyl-L-methionine [CCO-PERI-BAC] + H+ [CCO-PERI-BAC] => glycyl-L-methionine [CCO-CYTOSOL] + H+ [CCO-CYTOSOL]
   Genes: (b1634) or (b0709) or (b4130) or (b3496)

4420. TRANS-RXN0-288-CPD-13266/PROTON//CPD-13266/PROTON.35.
   N-acetyl-alpha-L-aspartyl-L-glutamate [CCO-PERI-BAC] + H+ [CCO-PERI-BAC] => N-acetyl-alpha-L-aspartyl-L-glutamate [CCO-CYTOSOL] + H+ [CCO-CYTOSOL]
   Genes: (b1634) or (b0709) or (b4130) or (b3496)

4421. TRANS-RXN0-288-CPD-13261/PROTON//CPD-13261/PROTON.35.
   beta-homoalanine-beta-homoleucine [CCO-PERI-BAC] + H+ [CCO-PERI-BAC] => beta-homoalanine-beta-homoleucine [CCO-CYTOSOL] + H+ [CCO-CYTOSOL]
   Genes: (b1634) or (b0709) or (b4130) or (b3496)

4422. TRANS-RXN0-288-CPD-13219/PROTON//CPD-13219/PROTON.35.
   L-glutamyl-L-glutamate [CCO-PERI-BAC] + H+ [CCO-PERI-BAC] => L-glutamyl-L-glutamate [CCO-CYTOSOL] + H+ [CCO-CYTOSOL]
   Genes: (b1634) or (b0709) or (b4130) or (b3496)

4423. TRANS-RXN0-288-CPD-12607/PROTON//CPD-12607/PROTON.35.
   L-seryl-glycine [CCO-PERI-BAC] + H+ [CCO-PERI-BAC] => L-seryl-glycine [CCO-CYTOSOL] + H+ [CCO-CYTOSOL]
   Genes: (b1634) or (b0709) or (b4130) or (b3496)

4424. TRANS-RXN0-288-CPD-12312/PROTON//CPD-12312/PROTON.35.
   glycyl-L-leucine [CCO-PERI-BAC] + H+ [CCO-PERI-BAC] => glycyl-L-leucine [CCO-CYTOSOL] + H+ [CCO-CYTOSOL]
   Genes: (b1634) or (b0709) or (b4130) or (b3496)

4425. TRANS-RXN0-288-CPD-12186/PROTON//CPD-12186/PROTON.35.
   L-balenine [CCO-PERI-BAC] + H+ [CCO-PERI-BAC] => L-balenine [CCO-CYTOSOL] + H+ [CCO-CYTOSOL]
   Genes: (b1634) or (b0709) or (b4130) or (b3496)

4426. TRANS-RXN0-288-CPD-12185/PROTON//CPD-12185/PROTON.35.
   homocarnosine [CCO-PERI-BAC] + H+ [CCO-PERI-BAC] => homocarnosine [CCO-CYTOSOL] + H+ [CCO-CYTOSOL]
   Genes: (b1634) or (b0709) or (b4130) or (b3496)

4427. TRANS-RXN0-288-CPD-10814/PROTON//CPD-10814/PROTON.35.
   glycyl-L-proline [CCO-PERI-BAC] + H+ [CCO-PERI-BAC] => glycyl-L-proline [CCO-CYTOSOL] + H+ [CCO-CYTOSOL]
   Genes: (b1634) or (b0709) or (b4130) or (b3496)

4428. TRANS-RXN0-288-CARNOSINE/PROTON//CARNOSINE/PROTON.35.
   carnosine [CCO-PERI-BAC] + H+ [CCO-PERI-BAC] => carnosine [CCO-CYTOSOL] + H+ [CCO-CYTOSOL]
   Genes: (b1634) or (b0709) or (b4130) or (b3496)

4429. TRANS-RXN0-288-ALA-GLY/PROTON//ALA-GLY/PROTON.31.
   L-alanyl-glycine [CCO-PERI-BAC] + H+ [CCO-PERI-BAC] => L-alanyl-glycine [CCO-CYTOSOL] + H+ [CCO-CYTOSOL]
   Genes: (b1634) or (b0709) or (b4130) or (b3496)

4430. TRANS-RXN0-288-CPD-13390/PROTON//CPD-13390/PROTON.35.
   L-methionyl-L-alanine dipeptide [CCO-PERI-BAC] + H+ [CCO-PERI-BAC] => L-methionyl-L-alanine dipeptide [CCO-CYTOSOL] + H+ [CCO-CYTOSOL]
   Genes: (b1634) or (b0709) or (b4130) or (b3496)

4431. TRANS-RXN0-288-D-ALA-D-ALA/PROTON//D-ALA-D-ALA/PROTON.39.
   D-alanyl-D-alanine [CCO-PERI-BAC] + H+ [CCO-PERI-BAC] => D-alanyl-D-alanine [CCO-CYTOSOL] + H+ [CCO-CYTOSOL]
   Genes: (b1634) or (b0709) or (b4130) or (b3496)

4432. TRANS-RXN0-288-CPD-12249/PROTON//CPD-12249/PROTON.35.
   D-alanyl-D-serine [CCO-PERI-BAC] + H+ [CCO-PERI-BAC] => D-alanyl-D-serine [CCO-CYTOSOL] + H+ [CCO-CYTOSOL]
   Genes: (b1634) or (b0709) or (b4130) or (b3496)

4433. TRANS-RXN0-288-CPD-17416/PROTON//CPD-17416/PROTON.35.
   cyclo(L-tyrosyl-L-phenylalanyl) [CCO-PERI-BAC] + H+ [CCO-PERI-BAC] => cyclo(L-tyrosyl-L-phenylalanyl) [CCO-CYTOSOL] + H+ [CCO-CYTOSOL]
   Genes: (b1634) or (b0709) or (b4130) or (b3496)

4434. TRANS-RXN0-288-CPD-17356/PROTON//CPD-17356/PROTON.35.
   6-hydroxy-deoxybrevianamide E [CCO-PERI-BAC] + H+ [CCO-PERI-BAC] => 6-hydroxy-deoxybrevianamide E [CCO-CYTOSOL] + H+ [CCO-CYTOSOL]
   Genes: (b1634) or (b0709) or (b4130) or (b3496)

4435. TRANS-RXN0-288-CPD-17043/PROTON//CPD-17043/PROTON.35.
   cyclo(L-Phe-L-Ser) [CCO-PERI-BAC] + H+ [CCO-PERI-BAC] => cyclo(L-Phe-L-Ser) [CCO-CYTOSOL] + H+ [CCO-CYTOSOL]
   Genes: (b1634) or (b0709) or (b4130) or (b3496)

4436. TRANS-RXN0-288-CPD-16654/PROTON//CPD-16654/PROTON.35.
   phomamide [CCO-PERI-BAC] + H+ [CCO-PERI-BAC] => phomamide [CCO-CYTOSOL] + H+ [CCO-CYTOSOL]
   Genes: (b1634) or (b0709) or (b4130) or (b3496)

4437. TRANS-RXN0-288-CPD-16652/PROTON//CPD-16652/PROTON.35.
   cyclo-L-tyrosyl-L-seryl [CCO-PERI-BAC] + H+ [CCO-PERI-BAC] => cyclo-L-tyrosyl-L-seryl [CCO-CYTOSOL] + H+ [CCO-CYTOSOL]
   Genes: (b1634) or (b0709) or (b4130) or (b3496)

4438. TRANS-RXN0-288-CPD-15273/PROTON//CPD-15273/PROTON.35.
   deoxybrevianamide E [CCO-PERI-BAC] + H+ [CCO-PERI-BAC] => deoxybrevianamide E [CCO-CYTOSOL] + H+ [CCO-CYTOSOL]
   Genes: (b1634) or (b0709) or (b4130) or (b3496)

4439. TRANS-RXN0-288-CPD-15265/PROTON//CPD-15265/PROTON.35.
   brevianamide F [CCO-PERI-BAC] + H+ [CCO-PERI-BAC] => brevianamide F [CCO-CYTOSOL] + H+ [CCO-CYTOSOL]
   Genes: (b1634) or (b0709) or (b4130) or (b3496)

4440. TRANS-RXN0-288-CPD-15210/PROTON//CPD-15210/PROTON.35.
   cyclo(L-leucyl-L-leucyl) [CCO-PERI-BAC] + H+ [CCO-PERI-BAC] => cyclo(L-leucyl-L-leucyl) [CCO-CYTOSOL] + H+ [CCO-CYTOSOL]
   Genes: (b1634) or (b0709) or (b4130) or (b3496)

4441. TRANS-RXN0-288-CPD-15209/PROTON//CPD-15209/PROTON.35.
   cyclo-L-tyrosyl-L-tyrosyl [CCO-PERI-BAC] + H+ [CCO-PERI-BAC] => cyclo-L-tyrosyl-L-tyrosyl [CCO-CYTOSOL] + H+ [CCO-CYTOSOL]
   Genes: (b1634) or (b0709) or (b4130) or (b3496)

4442. TRANS-RXN0-288-CPD-15207/PROTON//CPD-15207/PROTON.35.
   cyclo[(Z)-alpha,beta-didehydrophenylalanyl-L-leucyl] [CCO-PERI-BAC] + H+ [CCO-PERI-BAC] => cyclo[(Z)-alpha,beta-didehydrophenylalanyl-L-leucyl] [CCO-CYTOSOL] + H+ [CCO-CYTOSOL]
   Genes: (b1634) or (b0709) or (b4130) or (b3496)

4443. TRANS-RXN0-288-CPD-15206/PROTON//CPD-15206/PROTON.35.
   cyclo(L-leucyl-L-phenylalanyl) [CCO-PERI-BAC] + H+ [CCO-PERI-BAC] => cyclo(L-leucyl-L-phenylalanyl) [CCO-CYTOSOL] + H+ [CCO-CYTOSOL]
   Genes: (b1634) or (b0709) or (b4130) or (b3496)

4444. TRANS-RXN0-288-CPD-13788/PROTON//CPD-13788/PROTON.35.
   gamma-L-glutamyl-Se-methyl-L-selenocysteine [CCO-PERI-BAC] + H+ [CCO-PERI-BAC] => gamma-L-glutamyl-Se-methyl-L-selenocysteine [CCO-CYTOSOL] + H+ [CCO-CYTOSOL]
   Genes: (b1634) or (b0709) or (b4130) or (b3496)

4445. TRANS-RXN0-288-L-GAMMA-GLUTAMYLCYSTEINE/PROTON//L-GAMMA-GLUTAMYLCYSTEINE/PROTON.65.
   gamma-L-glutamyl-L-cysteine [CCO-PERI-BAC] + H+ [CCO-PERI-BAC] => gamma-L-glutamyl-L-cysteine [CCO-CYTOSOL] + H+ [CCO-CYTOSOL]
   Genes: (b1634) or (b0709) or (b4130) or (b3496)

4446. N-ethylglycine:oxygen oxidoreductase (deaminating), EC 1.4.3.19
   N-ethylglycine + H2O + oxygen + H+ => glyoxylate + ethylamine + hydrogen peroxide  (CCO-CYTOSOL)
   Genes: BSU11670

4447. RXN-10948, EC 2.7.1.151
   D-myo-inositol (4,5)-bisphosphate + ATP <=> H+ + D-myo-inositol (1,4,5)-trisphosphate + ADP  (CCO-CYTOSOL)

4448. RXN-15160, EC 2.7.1.205
   an [HPr protein]-Npi-phospho-L-histidine [CCO-IN] + alpha-D-cellobiose [CCO-OUT] => alpha-D-cellobiose 6'-phosphate [CCO-IN] + an [HPr]-L-histidine [CCO-IN]

4449. TRANS-RXN0-461.cp
   S-methyl-5-thio-D-ribose [CCO-CYTOSOL] => S-methyl-5-thio-D-ribose [CCO-PERI-BAC]

4450. chenodeoxycholoyl-CoA hydrolase, EC 3.1.2.27
   chenodeoxycholoyl-CoA + H2O => chenodeoxycholate + coenzyme A + H+  (CCO-CYTOSOL)

4451. RXN-17410, EC 1.1.1.52
   chenodeoxycholate + NAD+ <=> 7alpha-hydroxy-3-oxo-5beta-cholanate + NADH + H+  (CCO-CYTOSOL)
   Genes: G-44401

4452. RXN-17415, EC 1.1.1.393
   isochenodeoxycholate + NADP+ <=> 7alpha-hydroxy-3-oxo-5beta-cholanate + NADPH + H+  (CCO-CYTOSOL)
   Genes: G-44402

4453. RXN-17411, EC 1.1.1.391
   7alpha-hydroxy-3-oxo-5beta-cholanate + NADH + H+ => isochenodeoxycholate + NAD+  (CCO-CYTOSOL)
   Genes: G-44403

4454. RXN-17413, EC 1.1.1.392
   chenodeoxycholate + NADP+ <=> 7alpha-hydroxy-3-oxo-5beta-cholanate + NADPH + H+  (CCO-CYTOSOL)
   Genes: G-44400

4455. Farnesyl diphosphate:Isopentenyl diphosphate farnesyl transferase, EC 2.5.1.-
   (2E,6E)-farnesyl diphosphate + isopentenyl diphosphate <=> 2-cis,6-trans,10-trans-geranylgeranyl diphosphate + diphosphate  (CCO-CYTOSOL)

4456. geranylgeranyl-diphosphate:isopentenyl-diphosphate cistransferase (adding 7 isopentenyl units), EC 2.5.1.89
   2-cis,6-trans,10-trans-geranylgeranyl diphosphate + 7 isopentenyl diphosphate <=> tri-trans,hepta-cis-undecaprenyl diphosphate + 7 diphosphate  (CCO-CYTOSOL)
   Genes: Saci_0757

4457. RXN-14242
   2-cis,6-trans,10-trans-geranylgeranyl diphosphate <=> (13E)-labda-7,13-dien-15-yl diphosphate  (CCO-CYTOSOL)
   Genes: GIO6-18781

4458. RXN-14243, EC 3.1.7.10
   (13E)-labda-7,13-dien-15-yl diphosphate + H2O => (13E)-labda-7,13-dien-15-ol + diphosphate  (CCO-CYTOSOL)
   Genes: GIO6-18781

4459. geranylgeranyl-diphosphate diphosphohydrolase [(13E)-labda-7,13-dien-15-ol-forming], EC 3.1.7.10
   2-cis,6-trans,10-trans-geranylgeranyl diphosphate + H2O => (13E)-labda-7,13-dien-15-ol + diphosphate  (CCO-CYTOSOL)
   Genes: GIO6-18781

4460. 15-cis-phytoene synthase, EC 2.5.1.32
   2 2-cis,6-trans,10-trans-geranylgeranyl diphosphate <=> 15-cis-phytoene + 2 diphosphate  (CCO-CYTOSOL)
   Genes: (AT5G17230) or (G-11384) or (G-12650) or (G-17755) or (GRMZM2G300348)

4461. TRANS-RXN0-480.cp
   L-selenocysteine [CCO-PERI-BAC] => L-selenocysteine [CCO-CYTOSOL]

4462. aldose 1-epimerase
   (E)-phenylacetaldehyde oxime => N-benzylformamide  (CCO-CYTOSOL)

4463. 3.6.3.40-RXN-CPD-19343/ATP/WATER//CPD-19343/ADP/Pi/PROTON.45.
   Glc-GalNAc-P-Glc-GalNAc-P-Gro-P-ManNAc-GlcNAc-PP-undecaprenol [CCO-CYTOSOL] + ATP [CCO-CYTOSOL] + H2O [CCO-CYTOSOL] => Glc-GalNAc-P-Glc-GalNAc-P-Gro-P-ManNAc-GlcNAc-PP-undecaprenol [CCO-CW-BAC-POS] + ADP [CCO-CYTOSOL] + phosphate [CCO-CYTOSOL] + H+ [CCO-CYTOSOL]

4464. maltotetraose transport via ABC system (periplasm), EC 3.6.3.-
   maltotetraose [CCO-PERI-BAC] + ATP [CCO-CYTOSOL] + H2O [CCO-CYTOSOL] => ADP [CCO-CYTOSOL] + maltotetraose [CCO-CYTOSOL] + phosphate [CCO-CYTOSOL] + H+ [CCO-CYTOSOL]
   Genes: b4035 and b4033 and b4032 and b4034

4465. RXN0-5234, EC 4.1.2.-
   DL-allothreonine => acetaldehyde + glycine  (CCO-CYTOSOL)
   Genes: b2551

4466. ANase, EC 3.2.2.1
   H2O + a purine ribonucleoside => D-ribofuranose + a purine base  (CCO-CYTOSOL)
   Genes: G-12612

4467. PURINE-NUCLEOSIDASE-RXN-Purine-Ribonucleosides/WATER//CPD0-1108/Purine-Bases.53., EC 3.2.2.1
   a purine ribonucleoside + H2O => beta-D-ribofuranose + a purine base  (CCO-CYTOSOL)
   Genes: G-12612

4468. PURINE-NUCLEOSIDASE-RXN-Purine-Ribonucleosides/WATER//CPD-10330/Purine-Bases.53., EC 3.2.2.1
   a purine ribonucleoside + H2O => alpha-D-ribofuranose + a purine base  (CCO-CYTOSOL)
   Genes: G-12612

4469. RXN-15222
   beta-L-colitose => aldehydo-L-colitose  (CCO-CYTOSOL)

4470. 2.7.1.88-RXN
   dihydrostreptomycin 6-phosphate + ATP <=> H+ + dihydrostreptomycin 3'-alpha-6-bisphosphate + ADP  (CCO-CYTOSOL)

4471. RXN-11018, EC 2.5.1.-
   (2Z,6Z,10E)-tetraprenyl diphosphate + isopentenyl diphosphate <=> omega, mono-trans, poly-cis-pentaprenyl diphosphate + diphosphate  (CCO-CYTOSOL)

4472. RXN-11019, EC 2.5.1.-
   omega, mono-trans, poly-cis-pentaprenyl diphosphate + isopentenyl diphosphate <=> omega, mono-trans, poly-cis-hexaprenyl diphosphate + diphosphate  (CCO-CYTOSOL)

4473. RXN-11020, EC 2.5.1.-
   omega, mono-trans, poly-cis-hexaprenyl diphosphate + isopentenyl diphosphate <=> omega, mono-trans, poly-cis-heptaprenyl diphosphate + diphosphate  (CCO-CYTOSOL)

4474. RXN-11021, EC 2.5.1.-
   omega, mono-trans, poly-cis-heptaprenyl diphosphate + isopentenyl diphosphate <=> omega, mono-trans, poly-cis-octaprenyl diphosphate + diphosphate  (CCO-CYTOSOL)

4475. alkylmercury lyase, EC 4.99.1.2
   an alkylmercury + H+ <=> an alkane + Hg2+  (CCO-CYTOSOL)

4476. RXN-12989, EC 1.14.13.-
   tetrahomomethionine + oxygen + NADPH => N-hydroxy-tetrahomomethionine + H2O + NADP+  (CCO-CYTOSOL)

4477. RXN-13024, EC 1.14.13.-
   N-hydroxy-tetrahomomethionine + oxygen + NADPH + H+ => N, N-dihydroxy-tetrahomomethionine + H2O + NADP+  (CCO-CYTOSOL)

4478. RXN-13025
   N, N-dihydroxy-tetrahomomethionine + H+ <=> 7-methylthioheptanaldoxime + H2O + CO2  (CCO-CYTOSOL)

4479. RXN-18101, EC 1.14.13.68
   (Z)-[(4-hydroxyphenyl)acetaldehyde oxime] + NADPH + oxygen + H+ => (R)-4-hydroxymandelonitrile + NADP+ + 2 H2O  (CCO-CYTOSOL)

4480. 7-deoxyloganetic acid methyltransferase, EC 2.1.1.-
   7-deoxyloganetate + S-adenosyl-L-methionine => 7-deoxyloganetin + S-adenosyl-L-homocysteine  (CCO-CYTOSOL)

4481. 7-deoxyloganetin hydroxylase, EC 1.14.13.-
   7-deoxyloganetin + oxygen + NADPH + H+ => loganetin + H2O + NADP+  (CCO-CYTOSOL)

4482. loganetin glucosyltransferase, EC 2.4.1.-
   UDP-alpha-D-glucose + loganetin => loganin + UDP + H+  (CCO-CYTOSOL)

4483. RXN-15236, EC 2.4.1.324
   UDP-alpha-D-glucose + 7-deoxyloganetin => UDP + 7-deoxyloganin + H+  (CCO-CYTOSOL)

4484. RXN-17620
   propan-2-ol + oxygen + NADPH + H+ <=> propane-1,2-diol + NADP+ + H2O  (CCO-CYTOSOL)

4485. RXN-17622, EC 3.3.2.10
   1,2-epoxypropane + H2O <=> propane-1,2-diol  (CCO-CYTOSOL)

4486. (2E,6E)-farnesyl-diphosphate diphosphate-lyase[(E)-alpha-bisabolene-forming]
   (2E,6E)-farnesyl diphosphate + H2O <=> (-)-alpha-bisabolol + diphosphate  (CCO-CYTOSOL)
   Genes: G-15151

4487. 2.1.1.115-RXN
   (R,S)-tetrahydrobenzylisoquinoline + S-adenosyl-L-methionine => H+ + S-adenosyl-L-homocysteine + N-methyl-(R,S)-tetrahydrobenzylisoquinoline  (CCO-CYTOSOL)

4488. (2E,6E)-farnesyl-diphosphate diphosphate-lyase (kunzeaol forming), EC 4.2.3.143
   (2E,6E)-farnesyl diphosphate + H2O => kunzeaol + diphosphate  (CCO-CYTOSOL)

4489. (2Z,6E)-farnesyl diphosphate mono-trans,poly-cis-dodecaprenyl diphosphate synthase, EC 2.5.1.88
   (2Z,6E)-farnesyl diphosphate + 9 isopentenyl diphosphate <=> 9 diphosphate + omega, mono-trans,deca-cis-dodecaprenyl diphosphate  (CCO-CYTOSOL)
   Genes: Tfu_0853

4490. 1.1.1.152-RXN
   3-alpha-hydroxy-5-beta-androstane-17-one + NAD+ <=> H+ + 5-beta-androstane-3,17-dione + NADH  (CCO-CYTOSOL)

4491. ALPHA-SANTONIN-12-REDUCTASE-RXN-12-DIHYDROSANTONIN/NAD//ALPHA-SANTONIN/NADH/PROTON.51., EC 1.3.1.47
   1,2-dihydrosantonin + NAD+ <=> alpha-santonin + NADH + H+  (CCO-CYTOSOL)

4492. ALPHA-SANTONIN-12-REDUCTASE-RXN-12-DIHYDROSANTONIN/NADP//ALPHA-SANTONIN/NADPH/PROTON.53., EC 1.3.1.47
   1,2-dihydrosantonin + NADP+ <=> alpha-santonin + NADPH + H+  (CCO-CYTOSOL)

4493. (1S,4R)-1-hydroxy-2-oxolimonene, NADPH:oxygen oxidoreductase, EC 1.14.13.105
   (1R,4S)-1-hydroxymenth-8-en-2-one + oxygen + NADPH => (3R)-3-isopropenyl-6-oxoheptanoate + H2O + NADP+  (CCO-CYTOSOL)

4494. GLYCOSULFATASE-RXN-CPD-544/WATER//SULFATE/ALPHA-GLUCOSE/PROTON.44., EC 3.1.6.3
   D-glucose 6-sulfate + H2O => sulfate + alpha-D-glucopyranose + H+  (CCO-CYTOSOL)

4495. GLYCOSULFATASE-RXN-CPD-544/WATER//SULFATE/GLC/PROTON.34., EC 3.1.6.3
   D-glucose 6-sulfate + H2O => sulfate + beta-D-glucopyranose + H+  (CCO-CYTOSOL)

4496. D-Glucose 6-sulfate sulfohydrolase, EC 3.1.6.3
   D-glucose 6-sulfate + H2O => sulfate + D-glucopyranose + H+  (CCO-CYTOSOL)

4497. 2.1.1.132-RXN
   precorrin-6B + 2 S-adenosyl-L-methionine => precorrin-8x + 2 S-adenosyl-L-homocysteine + CO2 + H+  (CCO-CYTOSOL)
   Genes: G-489

4498. RXN-15736, EC 1.5.1.-
   5,10-methylene-tetrahydromethanopterin (iminium form) + NADP+ <=> 5,10-methenyltetrahydromethanopterin + NADPH + H+  (CCO-CYTOSOL)

4499. 2.7.9.4-RXN
   a linear alpha-D-glucan + H2O + ATP <=> [6-O-phospho-alpha-glucan] + AMP + phosphate + 2 H+  (CCO-CYTOSOL)
   Genes: AT1G10760

4500. 2.7.9.5-RXN
   ATP + [6-O-phospho-alpha-glucan] + H2O => 3-O-phospho-[6-O-phospho-alpha-glucan] + AMP + phosphate + 2 H+  (CCO-CYTOSOL)
   Genes: AT5G26570

4501. RXN-16737
   GTP + netilmicin <=> netilmycin 2''-phosphate + GDP + H+  (CCO-CYTOSOL)
   Genes: EF_A0061

4502. 1.1.1.253-RXN, EC 1.5.1.33
   tetrahydrobiopterin + 2 NADP+ <=> L-erythro-biopterin + 2 NADPH + 2 H+  (CCO-CYTOSOL)

4503. RXN-16226
   a [sulfatase]-L-cysteine + oxygen + 2 a thiol => a [sulfatase]-3-oxo-L-alanine + hydrogen sulfide + H2O + a disulfide  (CCO-CYTOSOL)
   Genes: HS07174

4504. RXN-14859, EC 1.1.1.362
   epsilon-rhodomycinone + NADP+ <=> maggiemycin + NADPH + H+  (CCO-CYTOSOL)
   Genes: G-17691

4505. Deoxylimonate A-ring-lactonohydrolase, EC 3.1.1.46
   H2O + deoxylimonate => H+ + deoxylimononic acid D-ring-lactone  (CCO-CYTOSOL)

4506. L-pyrrolysine synthase
   (2R,3R)-3-methylglutamyl-5-semialdehyde-N6-lysine => H+ + L-pyrrolysine + H2O  (CCO-CYTOSOL)

4507. 4.2.1.73-RXN
   H+ + protoaphin aglucone <=> H2O + xanthoaphin  (CCO-CYTOSOL)

4508. trans-homoaconitate hydrolase
   trans-homoaconitate + H2O <=> (2S)-homocitrate  (CCO-CYTOSOL)

4509. (S)-homocitrate dehydratase
   (2S)-homocitrate <=> cis-homoaconitate + H2O  (CCO-CYTOSOL)

4510. Cortisol:NADP+ 11-oxidoreductase, EC 1.1.1.-
   cortisol + NADP+ <=> cortisone + NADPH + H+  (CCO-CYTOSOL)
   Genes: AT5G50600

4511. 17alpha,21-dihydroxy-5beta-pregnane-3,11,20-trione:NADP+, EC 1.3.1.3
   4,5beta-dihydrocortisone + NADP+ <=> H+ + cortisone + NADPH  (CCO-CYTOSOL)

4512. 4,5alpha-dihydrocortisone:NADP+ delta4-oxidoreductase, EC 1.3.1.22
   4,5alpha-dihydrocortisone + NADP+ <=> cortisone + NADPH + H+  (CCO-CYTOSOL)
   Genes: (HS07261) or (HS00619)

4513. galacturonate transport in via proton symport
   D-galacturonate [CCO-PERI-BAC] + H+ [CCO-PERI-BAC] => D-galacturonate [CCO-CYTOSOL] + H+ [CCO-CYTOSOL]
   Genes: b3093

4514. TRANS-RXN-123-CPD-15633/PROTON//CPD-15633/PROTON.35.
   aldehydo-D-galacturonate [CCO-PERI-BAC] + H+ [CCO-PERI-BAC] => aldehydo-D-galacturonate [CCO-CYTOSOL] + H+ [CCO-CYTOSOL]
   Genes: b3093

4515. TRANS-RXN-123-CPD-12524/PROTON//CPD-12524/PROTON.35.
   beta-D-galacturonate [CCO-PERI-BAC] + H+ [CCO-PERI-BAC] => beta-D-galacturonate [CCO-CYTOSOL] + H+ [CCO-CYTOSOL]
   Genes: b3093

4516. RXN-16514
   beta-D-galacturonate => aldehydo-D-galacturonate  (CCO-CYTOSOL)

4517. TRANS-RXN-123-CPD-12523/PROTON//CPD-12523/PROTON.35.
   alpha-D-galacturonate [CCO-PERI-BAC] + H+ [CCO-PERI-BAC] => alpha-D-galacturonate [CCO-CYTOSOL] + H+ [CCO-CYTOSOL]
   Genes: b3093

4518. RXN-15788
   4-hydroxy-2,2'-bipyrrole-5-carbaldehyde + 2-methyl-3-n-amyl-pyrrole + ATP <=> norprodigiosin + ADP + phosphate + H+  (CCO-CYTOSOL)
   Genes: SMWW4_v1c11020

4519. RXN-17706
   2-aminobenzoylacetate + H+ => 2-aminoacetophenone + CO2  (CCO-CYTOSOL)

4520. 2-benzyl-3-hydroxybutanedioate dehydrogenase, EC 1.1.1.-
   2-benzyl-3-hydroxybutanedioate + NAD+ <=> 2-oxo-4-phenylbutanoate + CO2 + NADH  (CCO-CYTOSOL)
   Genes: Npun_F2458

4521. H2Ot5
   H2O [CCO-PERI-BAC] <=> H2O [CCO-CYTOSOL]
   Genes: b0875

4522. 4-methylumbelliferyl sulfatase, EC 3.1.6.1
   a phenol sulfate + H2O => a phenol + sulfate + H+  (CCO-CYTOSOL)
   Genes: (b3801) or ()

4523. NAD+ glycohydrolase, EC 3.2.2.6
   H2O + NAD+ => H+ + ADP-D-ribose + nicotinamide  (CCO-CYTOSOL)
   Genes: HS00103

4524. RXN0-6994, EC 3.2.1.86
   methyl beta-D-glucoside 6-phosphate + H2O => beta-D-glucose 6-phosphate + methanol  (CCO-CYTOSOL)
   Genes: b2901

4525. 4.99.1.5-RXN
   an aliphatic aldoxime <=> an aliphatic nitrile + H2O  (CCO-CYTOSOL)

4526. 3-cyanopyridine hydratase, EC 4.2.1.84
   an aliphatic nitrile + H2O => a primary aliphatic amide  (CCO-CYTOSOL)
   Genes: G-11942 and G-11941

4527. RXN-15843, EC 2.1.1.310
   S-adenosyl-L-methionine + a cytosine2870 in 25S rRNA => S-adenosyl-L-homocysteine + a 5-methylcytosine2870 in 25S rRNA + H+  (CCO-CYTOSOL)
   Genes: YNL061W

4528. 2,5-pyridinedicarboxylate synthase
   (2Z,4Z)-2-amino-5-formylhexa-2,4-dienedioate => 2,5-pyridinedicarboxylate + H2O  (CCO-CYTOSOL)

4529. CYP88D6, EC 1.14.13.134
   beta-amyrin + 2 oxygen + 2 NADPH + 2 H+ => 11-oxo-beta-amyrin + 3 H2O + 2 NADP+  (CCO-CYTOSOL)
   Genes: G-14703

4530. RXN-13506, EC 1.14.13.173
   11-oxo-beta-amyrin + 3 NADPH + 3 oxygen + 2 H+ => glycyrrhetinate + 3 NADP+ + 4 H2O  (CCO-CYTOSOL)
   Genes: G-15226

4531. 3 beta-hydroxyglycycrrhetinate dehydrogenase, EC 1.1.1.393
   glycyrrhetinate + NADP+ <=> 3-oxoglycyrrhetinate + NADPH + H+  (CCO-CYTOSOL)

4532. 1.1.1.230-RXN
   3-alpha-hydroxyglycyrrhetinate + NADP+ <=> 3-oxoglycyrrhetinate + NADPH + H+  (CCO-CYTOSOL)

4533. RXN-14511, EC 3.1.3.-
   cytidine 2'-monophosphate + H2O => cytidine + phosphate  (CCO-PERI-BAC)
   Genes: b0383

4534. TRANS-RXN-200.ce
   trans-zeatin [CCO-EXTRACELLULAR] + H+ [CCO-EXTRACELLULAR] => trans-zeatin [CCO-CYTOSOL] + H+ [CCO-CYTOSOL]
   Genes: G-11280

4535. 5-PYRIDOXATE-DIOXYGENASE-RXN, EC 1.14.12.5
   3-hydroxy-4-hydroxymethyl-2-methylpyridine-5-carboxylate + oxygen + NADPH => 2-(hydroxymethyl)-3-(acetamidomethylene)succinate + NADP+  (CCO-CYTOSOL)

4536. Sulfur:oxygen oxidoreductase, EC 1.13.11.18
   S-sulfanylglutathione + oxygen + H2O => glutathione + sulfite + 2 H+  (CCO-CYTOSOL)
   Genes: (AFE_0269) or () or ()

4537. L-2-hydroxyphytanate:oxygen 2-oxidoreductase, EC 1.1.3.27
   L-2-hydroxyphytanate + oxygen => 2-oxophytanate + hydrogen peroxide  (CCO-CYTOSOL)

4538. RXN-15632-L-2-HYDROXYPHYTANATE/NAD//2-OXYPHYTANATE/NADH/PROTON.53., EC 1.1.1.375
   L-2-hydroxyphytanate + NAD+ <=> 2-oxophytanate + NADH + H+  (CCO-CYTOSOL)
   Genes: MJ0490

4539. RXN-15632-L-2-HYDROXYPHYTANATE/NADP//2-OXYPHYTANATE/NADPH/PROTON.55., EC 1.1.1.375
   L-2-hydroxyphytanate + NADP+ <=> 2-oxophytanate + NADPH + H+  (CCO-CYTOSOL)
   Genes: MJ0490

4540. RXN-13927-L-2-HYDROXYPHYTANATE/NAD//2-OXYPHYTANATE/NADH/PROTON.53., EC 1.1.1.337
   L-2-hydroxyphytanate + NAD+ <=> 2-oxophytanate + NADH + H+  (CCO-CYTOSOL)
   Genes: G-1624

4541. EstP, EC 3.1.1.88
   trans-permethrin + H2O => H+ + (3-phenoxyphenyl)methanol + (1S,3R)-3-(2,2-dichloroethenyl)-2,2-dimethylcyclopropanecarboxlate  (CCO-CYTOSOL)
   Genes: G-12541

4542. Glycerol-3-phosphate : phosphate antiporter (periplasm)
   phosphate [CCO-CYTOSOL] + sn-glycerol 3-phosphate [CCO-PERI-BAC] => phosphate [CCO-PERI-BAC] + sn-glycerol 3-phosphate [CCO-CYTOSOL]
   Genes: b2240

4543. 4'-hydroxyisoflavone methyltransferase, EC 2.1.1.231
   S-adenosyl-L-methionine + a 4' hydroxyflavanone => S-adenosyl-L-homocysteine + a 4'-methoxyflavanone + H+  (CCO-CYTOSOL)

4544. (-)-menthone,NADPH:oxygen oxidoreductase, EC 1.14.13.105
   (-)-menthone + NADPH + H+ + oxygen => (4R,7S)-7-isopropyl-4-methyloxepan-2-one + NADP+ + H2O  (CCO-CYTOSOL)

4545. RXN-14247, EC 3.1.1.83
   (4R,7S)-7-isopropyl-4-methyloxepan-2-one + H2O => (3R,6S)-6-hydroxy-3,7-dimethyloctanoate + H+  (CCO-CYTOSOL)
   Genes: G-10663

4546. vomifoliol 4'-dehydrogenase, EC 1.1.1.221
   (6S,9R)-vomifoliol + NAD+ <=> (6R)-dehydrovomifoliol + NADH + H+  (CCO-CYTOSOL)

4547. 2.4.1.126-RXN
   UDP-alpha-D-glucose + 4-coumarate => 4-O-beta-D-glucosyl-4-hydroxycinnamate + UDP + H+  (CCO-CYTOSOL)
   Genes: G-15536

4548. RXN-14552
   carbamoyl phosphate + ATP + H2O => diphosphate + O-carbamoyladenylate + phosphate  (CCO-CYTOSOL)
   Genes: (G-15022) or (b2712)

4549. RXN-14553
   kanamycin B + O-carbamoyladenylate <=> 6''-O-carbamoylkanamycin B + AMP + H+  (CCO-CYTOSOL)
   Genes: G-15022

4550. kanamycin B carbamoyltransferase
   kanamycin A + O-carbamoyladenylate <=> 6''-O-carbamoylkanamycin A + AMP + H+  (CCO-CYTOSOL)
   Genes: G-15022

4551. proton transport via diffusion (extracellular to periplasm)
   cob(I)alamin [CCO-EXTRACELLULAR] => cob(I)alamin [CCO-PERI-BAC]
   Genes: b3966 and b3005 and b3006 and b1252

4552. Cob(1)alamin transport via ABC system (periplasm), EC 3.6.3.33
   ATP [CCO-CYTOSOL] + cob(I)alamin [CCO-PERI-BAC] + H2O [CCO-CYTOSOL] => ADP [CCO-CYTOSOL] + phosphate [CCO-CYTOSOL] + cob(I)alamin [CCO-CYTOSOL] + H+ [CCO-CYTOSOL]
   Genes: b1709 and b1711 and b0158

4553. 6-ACETYLGLUCOSE-DEACETYLASE-RXN-CPD-522/WATER//ACET/ALPHA-GLUCOSE/PROTON.41., EC 3.1.1.33
   6-acetyl-D-glucose + H2O => acetate + alpha-D-glucopyranose + H+  (CCO-CYTOSOL)

4554. 6-ACETYLGLUCOSE-DEACETYLASE-RXN-CPD-522/WATER//ACET/GLC/PROTON.31., EC 3.1.1.33
   6-acetyl-D-glucose + H2O => acetate + beta-D-glucopyranose + H+  (CCO-CYTOSOL)

4555. 6-ACETYLGLUCOSE-DEACETYLASE-RXN, EC 3.1.1.33
   6-acetyl-D-glucose + H2O => acetate + D-glucopyranose + H+  (CCO-CYTOSOL)

4556. 3-oxo-23,24-bisnorchol-4-en-22-CoA 9alpha-hydroxylase, EC 1.14.13.142
   3-oxo-4-pregnene-20-carboxyl-CoA + oxygen + NADH + H+ => 9alpha-hydroxy-androst-4-en-3-one-17-propanoyl-CoA + NAD+ + H2O  (CCO-CYTOSOL)
   Genes: Rv3571 and Rv3526